One subsystem of Path2Models BMID000000140369, a genome-scale metabolic model of Photobacterium profundum SS9: 2 reactions and 5 genes.
The model assigns no subsystems; reactions are grouped by the KEGG pathway of their KEGG reaction, so a group may be only a fragment of its pathway. Arrows are two-way because the pipeline did not curate directions.

1. D-alanine:D-alanine ligase (ADP-forming), EC 6.3.2.4
   H(+) + D-alanyl-D-alanine + ADP + phosphate <=> 2 D-alanine zwitterion + ATP  (intracellular)
   Genes: PBPRA1964 or PBPRB0927

2. alanine racemase, EC 5.1.1.1
   D-alanine zwitterion <=> L-alanine zwitterion  (intracellular)
   Genes: PBPRA3330 or PBPRA3385 or PBPRB1952

Subsystem: D-Alanine metabolism